Energy Production and Conversion in an organism or community that the file does not name
Subsystem of P3_C10 (Mvgnu/glyclact), a genome-scale metabolic model of an organism or community that the file does not name. It holds 5 reactions and 8 genes.
The model file names no subsystems; reactions are grouped by the subsystem or pathway that their identifiers have in BiGG, VMH, KEGG or MetaCyc, so a group may be only a fragment of its pathway.

1. FADH2 dehydrogenase (menaquinone 7 as acceptor)
   FADH2 + Menaquinone 7 => FAD + Menaquinol 7  (cytosol)
   Genes: (DEICAJGL_01264 and DEICAJGL_03141 and DEICAJGL_03520) or (DEICAJGL_01263 and DEICAJGL_01264 and DEICAJGL_01265 and DEICAJGL_03520)

2. Isocitrate:NADP+ oxidoreductase (decarboxylating)
   Isocitrate + NADP+ <=> H+ + NADPH + Oxalosuccinate  (cytosol)
   Genes: DEICAJGL_03348

3. Oxalosuccinate carboxy-lyase (2-oxoglutarate-forming)
   H+ + Oxalosuccinate => 2-Oxoglutarate + CO2  (cytosol)
   Genes: DEICAJGL_03348

4. Malate dehydrogenase (menaquinone 7 as acceptor)
   L-Malate + Menaquinone 7 => Menaquinol 7 + Oxaloacetate  (cytosol)
   Genes: DEICAJGL_01073

5. Succinate dehydrogenase dehydrogenase (menaquinone 8 as acceptor)
   FAD + 2 H+ + Menaquinone 7 + Succinate => FADH2 + Fumarate + Menaquinol 7  (cytosol)
   Genes: DEICAJGL_03431